AGORA2 Streptococcus mitis SK1073: Pyrimidine catabolism
Organism: Streptococcus mitis SK1073
11 reactions and 16 genes.

1. ATP:2-deoxy-5-hydroxymethylcytidine-5-diphosphate phosphotransferase (2DOHMC5DPT)
   2-Deoxy-5-hydroxymethylcytidine-5-diphosphate + ATP <-> 2-Deoxy-5-hydroxymethylcytidine-5-triphosphate + ADP  (cytosol)
   Genes: WP_025171451.1

2. dCMP deaminase irreversible (DCMPDAi)
   dCMP + Water + proton -> dUMP + Ammonium  (cytosol)
   Genes: HMPREF9958_RS10815

3. dCTP aminohydrolase (dUMP-forming) (DCTPAH)
   dCTP + 2 Water -> dUMP + Ammonium + Diphosphate  (cytosol)
   Genes: WP_000246103.1 or WP_000355900.1 or HMPREF9958_RS09870

4. Deoxycytidine Deaminase (DCYTD), EC 3.5.4.5
   Deoxycytidine + Water + proton -> Deoxyuridine + Ammonium  (cytosol)
   Genes: (WP_000246103.1 or WP_000355900.1 or HMPREF9958_RS09870) or HMPREF9958_RS09790

5. NAD dependent dihydoorotic acid dehydrogenase (DHORDnad)
   (S)-dihydroorotate + Nicotinamide adenine dinucleotide -> proton + Nicotinamide adenine dinucleotide - reduced + Orotate  (cytosol)
   Genes: 1008452.3.1614_10.peg

6. DUTP Diphosphatase (DUTPDP), EC 3.6.1.-, 3.6.1.23, 3.6.1.9
   dUTP + Water -> dUMP + proton + Diphosphate  (cytosol)
   Genes: (HMPREF9958_RS04995 or WP_000702003.1) or (HMPREF9958_RS07790 or WP_000280782.1)

7. 5, 6-Dihydrouracil:NAD+ Oxidoreductase (r0236), EC 1.3.1.1
   5,6-dihydrouracil + Nicotinamide adenine dinucleotide -> proton + Nicotinamide adenine dinucleotide - reduced + uracil  (cytosol)
   Genes: HMPREF9958_RS11790 or WP_001140490.1

8. Pyrimidine-Nucleoside Phosphorylase (Uracil) (PYNP2r), EC 2.4.2.2, 2.4.2.3
   hydrogenphosphate + Uridine <-> alpha-D-Ribose 1-phosphate + uracil  (cytosol)
   Genes: (HMPREF9958_RS09860 or WP_001202959.1) or HMPREF9958_RS04655

9. pyrimidine nucleoside phosphorylase cytosine (PYNP1r), EC 2.4.2.2
   cytosine + alpha-D-Ribose 1-phosphate <-> Cytidine + hydrogenphosphate  (cytosol)
   Genes: HMPREF9958_RS09860 or WP_001202959.1

10. Cytidine Deaminase (CYTD), EC 3.5.4.5
   Cytidine + Water + proton -> Ammonium + Uridine  (cytosol)
   Genes: (WP_000355900.1 or HMPREF9958_RS09870 or WP_000246103.1) or HMPREF9958_RS09790

11. 5, 6-Dihydrothymine:NAD+ Oxidoreductase (r0330), EC 1.3.1.1
   proton + Nicotinamide adenine dinucleotide - reduced + Thymine -> 5,6-dihydrothymine + Nicotinamide adenine dinucleotide  (cytosol)
   Genes: HMPREF9958_RS11790 or WP_001140490.1

Genes: WP_025171451.1, WP_000355900.1, HMPREF9958_RS09870, WP_000246103.1, HMPREF9958_RS09790, HMPREF9958_RS10815, 1008452.3.1614_10.peg, HMPREF9958_RS04995, WP_000702003.1, HMPREF9958_RS07790, WP_000280782.1, HMPREF9958_RS09860, WP_001202959.1, HMPREF9958_RS04655, HMPREF9958_RS11790, WP_001140490.1